Pathway: Metabolic pathways - Lentzea guizhouensis (part 8 of 10)
KEGG pathway led01100
Organism: Lentzea guizhouensis (Prokaryotes > Bacteria > Actinomycetota > Lentzea)
Derived from the reference map by orthology, which does not show that the pathway is active here.

Further reactions
- alpha-D-Glucose 6-phosphate <=> alpha-D-Glucose. Protein N(pi)-phospho-L-histidine + D-Glucose <=> Protein histidine + alpha-D-Glucose 6-phosphate (R02738, EC 2.7.1.199). Catalysed by sugar PTS system EIIA component: BBK82_45985.
- CTP <=> CMP. CTP + H2O <=> CMP + Diphosphate (R00515, EC 3.6.1.-). Catalysed by nucleoside triphosphate pyrophosphatase: BBK82_18915.
- CMP <=> Cytidine. CMP + H2O <=> Cytidine + Orthophosphate (R00511, EC 3.1.3.5). Catalysed by 5'-nucleotidase: BBK82_13580, BBK82_40975; 5'-nucleotidase: BBK82_11580; 5'/3'-nucleotidase: BBK82_06485.
- Cytidine <=> Uridine. Cytidine + H2O <=> Uridine + Ammonia (R01878, EC 3.5.4.5). Catalysed by cytidine deaminase: BBK82_18555.
- Uridine <=> Uracil. Uridine + H2O <=> Uracil + D-Ribose (R01080, EC 3.2.2.3). Catalysed by inosine/uridine nucleosidase: BBK82_42030.
- Uracil <=> Cytosine. Cytosine + H2O <=> Uracil + Ammonia (R00974, EC 3.5.4.1). Catalysed by cytosine/creatinine deaminase: BBK82_24980.
- Uracil <=> Pseudouridine 5'-phosphate. Uracil + D-Ribose 5-phosphate <=> Pseudouridine 5'-phosphate + H2O (R01055, EC 4.2.1.70). Catalysed by pseudouridylate synthase: BBK82_01455, BBK82_06855.
- CMP <=> Cytidine. ATP + Cytidine <=> ADP + CMP (R00513, EC 2.7.1.48). Catalysed by uridine kinase: BBK82_46105.
- CMP <=> Cytidine. UTP + Cytidine <=> UDP + CMP (R00516). Catalysed by uridine kinase: BBK82_46105.
- CMP <=> Cytidine. GTP + Cytidine <=> GDP + CMP (R00517, EC 2.7.1.48). Catalysed by uridine kinase: BBK82_46105.
- CMP <=> Cytidine. dATP + Cytidine <=> dADP + CMP (R01548). Catalysed by uridine kinase: BBK82_46105.
- CMP <=> Cytidine. dGTP + Cytidine <=> dGDP + CMP (R02091). Catalysed by uridine kinase: BBK82_46105.
- CMP <=> Cytidine. dCTP + Cytidine <=> dCDP + CMP (R02371). Catalysed by uridine kinase: BBK82_46105.
- CMP <=> Cytidine. dUTP + Cytidine <=> dUDP + CMP (R02372). Catalysed by uridine kinase: BBK82_46105.
- CDP <=> CMP. ATP + CMP <=> ADP + CDP (R00512, EC 2.7.4.25). Catalysed by CMP/dCMP kinase: BBK82_00565.
- dCTP <=> dUTP. dCTP + H2O <=> dUTP + Ammonia (R02325, EC 3.5.4.13). Catalysed by dCTP deaminase: BBK82_15375.
- dUDP <=> dUMP. ATP + dUMP <=> ADP + dUDP (R02098, EC 2.7.4.9). Catalysed by dTMP kinase: BBK82_12700, BBK82_19320, BBK82_30715.
- L-Lysine <=> (3S)-3,6-Diaminohexanoate (R00461, EC 5.4.3.2). Catalysed by lysine 2,3-aminomutase: BBK82_35635, BBK82_41165.
- (3S)-3,6-Diaminohexanoate <=> (3S,5S)-3,5-Diaminohexanoate (R03275, EC 5.4.3.3). Catalysed by beta-lysine 5,6-aminomutase alpha subunit: BBK82_41120; beta-lysine 5,6-aminomutase beta subunit: BBK82_41115.
- (3S,5S)-3,5-Diaminohexanoate <=> (S)-5-Amino-3-oxohexanoic acid. (3S,5S)-3,5-Diaminohexanoate + H2O + NAD+ <=> (S)-5-Amino-3-oxohexanoic acid + Ammonia + NADH + H+ (R03349, EC 1.4.1.11). Catalysed by L-erythro-3,5-diaminohexanoate dehydrogenase: BBK82_41130.
- (S)-5-Amino-3-oxohexanoic acid <=> L-3-Aminobutyryl-CoA. (S)-5-Amino-3-oxohexanoic acid + Acetyl-CoA <=> L-3-Aminobutyryl-CoA + Acetoacetate (R10564, EC 2.3.1.247). Catalysed by 3-keto-5-aminohexanoate cleavage enzyme: BBK82_16145.
- L-3-Aminobutyryl-CoA <=> Crotonoyl-CoA. L-3-Aminobutyryl-CoA <=> Crotonoyl-CoA + Ammonia (R03030, EC 4.3.1.14). Catalysed by 3-aminobutyryl-CoA ammonia-lyase: BBK82_41110.
- D-Lysine <=> (2R,5S)-2,5-Diaminohexanoate (R02852, EC 5.4.3.3). Catalysed by beta-lysine 5,6-aminomutase alpha subunit: BBK82_41120; beta-lysine 5,6-aminomutase beta subunit: BBK82_41115.
- L-Serine <=> D-Serine (R00589, EC 5.1.1.10). Catalysed by amino-acid racemase: BBK82_36510.
- L-Serine <=> Dehydroalanine. L-Serine <=> Dehydroalanine + H2O (R00590, EC 4.3.1.17). Catalysed by L-serine dehydratase: BBK82_19735.
- L-Serine <=> L-Cysteine. L-Serine + Hydrogen sulfide <=> L-Cysteine + H2O (R00891, EC 4.2.1.22). Catalysed by cystathionine beta-synthase: BBK82_10065.
- L-Serine <=> 5,10-Methylenetetrahydromethanopterin. L-Serine + 5,6,7,8-Tetrahydromethanopterin <=> 5,10-Methylenetetrahydromethanopterin + Glycine + H2O (R09099, EC 2.1.2.1). Catalysed by glycine hydroxymethyltransferase: glyA, BBK82_23645.
- D-Glycerate <=> 2-Hydroxy-3-oxopropanoate. D-Glycerate + NAD+ <=> 2-Hydroxy-3-oxopropanoate + NADH + H+ (R01745, EC 1.1.1.60). Catalysed by 2-hydroxy-3-oxopropionate reductase: BBK82_21910.
- D-Glycerate <=> 2-Hydroxy-3-oxopropanoate. D-Glycerate + NADP+ <=> 2-Hydroxy-3-oxopropanoate + NADPH + H+ (R01747, EC 1.1.1.60). Catalysed by 2-hydroxy-3-oxopropionate reductase: BBK82_21910.
- Chitin <=> N-Acetyl-D-glucosamine. Chitin + H2O <=> N-Acetyl-D-glucosamine + Chitin (R01206, EC 3.2.1.14). Catalysed by chitinase: BBK82_15600, BBK82_16165, BBK82_18355, BBK82_18715, BBK82_20060, BBK82_29210, BBK82_32130, BBK82_40960.
- Chitin <=> Chitobiose. Chitin + H2O <=> Chitobiose + Chitin (R02334, EC 3.2.1.14). Catalysed by chitinase: BBK82_15600, BBK82_16165, BBK82_18355, BBK82_18715, BBK82_20060, BBK82_29210, BBK82_32130, BBK82_40960.
- Chitobiose <=> N-Acetyl-D-glucosamine. Chitobiose + H2O <=> 2 N-Acetyl-D-glucosamine (R00022, EC 3.2.1.52). Catalysed by beta-N-acetylhexosaminidase: BBK82_12045, BBK82_12790; hexosaminidase: BBK82_05340, BBK82_06500, BBK82_11795, BBK82_38515, BBK82_39975.
- Uroporphyrinogen I <=> Coproporphyrinogen I. Uroporphyrinogen I <=> Coproporphyrinogen I + 4 CO2 (R04972, EC 4.1.1.37). Catalysed by uroporphyrinogen decarboxylase: BBK82_01030.
- Heme <=> Heme O. Heme + H2O + trans,trans-Farnesyl diphosphate <=> Heme O + Diphosphate (R07411, EC 2.5.1.141). Catalysed by heme o synthase: BBK82_27515.
- Heme O <=> Heme A. Heme O + H2O + 2 Acceptor <=> Heme A + 2 Reduced acceptor (R07412, EC 1.17.99.9). Catalysed by heme a synthase: BBK82_27635.
- Hydroxyproline <=> L-1-Pyrroline-3-hydroxy-5-carboxylate. Hydroxyproline + NAD+ <=> L-1-Pyrroline-3-hydroxy-5-carboxylate + NADH + H+ (R03291, EC 1.5.1.2). Catalysed by pyrroline-5-carboxylate reductase: BBK82_16780.
- Hydroxyproline <=> L-1-Pyrroline-3-hydroxy-5-carboxylate. Hydroxyproline + NADP+ <=> L-1-Pyrroline-3-hydroxy-5-carboxylate + NADPH + H+ (R03293, EC 1.5.1.2). Catalysed by pyrroline-5-carboxylate reductase: BBK82_16780.
- L-Proline <=> D-Proline (R01255, EC 5.1.1.4). Catalysed by proline racemase: BBK82_29145.
- UMP <=> UTP. UTP + H2O <=> UMP + Diphosphate (R00662, EC 3.6.1.-). Catalysed by nucleoside triphosphate pyrophosphatase: BBK82_18915.
- UMP <=> Uridine. UMP + H2O <=> Uridine + Orthophosphate (R00963, EC 3.1.3.5). Catalysed by 5'-nucleotidase: BBK82_13580, BBK82_40975; 5'-nucleotidase: BBK82_11580; 5'/3'-nucleotidase: BBK82_06485.
- UMP <=> Uracil. UMP + Diphosphate <=> Uracil + 5-Phospho-alpha-D-ribose 1-diphosphate (R00966, EC 2.4.2.9). Catalysed by uracil phosphoribosyltransferase: BBK82_06865, BBK82_18710; pyrimidine operon attenuation protein / uracil phosphoribosyltransferase: BBK82_45905.
- UMP <=> Uridine. UTP + Uridine <=> UDP + UMP (R00967). Catalysed by uridine kinase: BBK82_46105.
- UMP <=> Uridine. GTP + Uridine <=> GDP + UMP (R00968, EC 2.7.1.48). Catalysed by uridine kinase: BBK82_46105.
- UMP <=> Uridine. ITP + Uridine <=> IDP + UMP (R00970). Catalysed by uridine kinase: BBK82_46105.
- UMP <=> Uridine. dGTP + Uridine <=> dGDP + UMP (R01880). Catalysed by uridine kinase: BBK82_46105.
- UMP <=> Uridine. dTTP + Uridine <=> dTDP + UMP (R02097). Catalysed by uridine kinase: BBK82_46105.
- UMP <=> Uridine. dCTP + Uridine <=> dCDP + UMP (R02327). Catalysed by uridine kinase: BBK82_46105.
- UMP <=> Uridine. dUTP + Uridine <=> dUDP + UMP (R02332). Catalysed by uridine kinase: BBK82_46105.
- Thiamin diphosphate <=> Thiamin monophosphate. Thiamin diphosphate + H2O <=> Thiamin monophosphate + Orthophosphate (R00615, EC 3.6.1.-). Catalysed by ribosome biogenesis GTPase / thiamine phosphate phosphatase: BBK82_19440.
- Thiamin diphosphate <=> Thiamin triphosphate. Thiamin diphosphate + ADP <=> Thiamin triphosphate + AMP (R11319, EC 2.7.4.3). Catalysed by adenylate kinase: BBK82_17665.
- 1-Phosphatidyl-D-myo-inositol <=> Inositol 1-phosphate. 1-Phosphatidyl-D-myo-inositol + H2O <=> Inositol 1-phosphate + 1,2-Diacyl-sn-glycerol (R03332, EC 3.1.4.3). Catalysed by phospholipase C: BBK82_45815.
- Inositol 1-phosphate <=> myo-Inositol. Inositol 1-phosphate + H2O <=> myo-Inositol + Orthophosphate (R01185, EC 3.1.3.25). Catalysed by myo-inositol-1(or 4)-monophosphatase: BBK82_08015, BBK82_10155, BBK82_17085, BBK82_23105.
- myo-Inositol <=> 2,4,6/3,5-Pentahydroxycyclohexanone. myo-Inositol + NAD+ <=> 2,4,6/3,5-Pentahydroxycyclohexanone + NADH + H+ (R01183, EC 1.1.1.18). Catalysed by myo-inositol 2-dehydrogenase / D-chiro-inositol 1-dehydrogenase: BBK82_16065.
- 2,4,6/3,5-Pentahydroxycyclohexanone <=> 3D-3,5/4-Trihydroxycyclohexane-1,2-dione. 2,4,6/3,5-Pentahydroxycyclohexanone <=> 3D-3,5/4-Trihydroxycyclohexane-1,2-dione + H2O (R02782, EC 4.2.1.44). Catalysed by inosose dehydratase: BBK82_16070.
- 3D-3,5/4-Trihydroxycyclohexane-1,2-dione <=> 5-Deoxy-D-glucuronate. 3D-3,5/4-Trihydroxycyclohexane-1,2-dione + H2O <=> 5-Deoxy-D-glucuronate (R08603, EC 3.7.1.22). Catalysed by 3D-(3,5/4)-trihydroxycyclohexane-1,2-dione acylhydrolase (decyclizing): BBK82_16105.
- 5-Deoxy-D-glucuronate <=> 2-Deoxy-5-keto-D-gluconic acid (R08503, EC 5.3.1.30). Catalysed by 5-deoxy-glucuronate isomerase: BBK82_16100.
- 1-Phosphatidyl-D-myo-inositol <=> Phosphatidyl-myo-inositol monomannoside. GDP-D-mannose + 1-Phosphatidyl-D-myo-inositol <=> GDP + Phosphatidyl-myo-inositol monomannoside (R12038, EC 2.4.1.345). Catalysed by phosphatidyl-myo-inositol alpha-mannosyltransferase: BBK82_27085.
- Triacylated phosphatidyl-myo-inositol monomannoside <=> Triacylated phosphatidyl-myo-inositol dimannoside. GDP-D-mannose + Triacylated phosphatidyl-myo-inositol monomannoside <=> GDP + Triacylated phosphatidyl-myo-inositol dimannoside (R12041, EC 2.4.1.346). Catalysed by phosphatidyl-myo-inositol dimannoside synthase: BBK82_02210.
- Triacylated phosphatidyl-myo-inositol dimannoside <=> Triacylated phosphatidyl-myo-inositol trimannoside. GDP-D-mannose + Triacylated phosphatidyl-myo-inositol dimannoside <=> GDP + Triacylated phosphatidyl-myo-inositol trimannoside (R11994, EC 2.4.1.-). Catalysed by alpha-1,6-mannosyltransferase: BBK82_17095.
- Phosphatidyl-myo-inositol monomannoside <=> Phosphatidyl-myo-inositol dimannoside. GDP-D-mannose + Phosphatidyl-myo-inositol monomannoside <=> GDP + Phosphatidyl-myo-inositol dimannoside (R12040, EC 2.4.1.346). Catalysed by phosphatidyl-myo-inositol dimannoside synthase: BBK82_02210.
- Menaquinone <=> Menaquinol. Menaquinone + H+ + NADH <=> Menaquinol + NAD+ (R02964, EC 1.6.5.2). Catalysed by NAD(P)H dehydrogenase (quinone): BBK82_31260; NAD(P)H dehydrogenase (quinone): BBK82_02510; NAD(P)H dehydrogenase (quinone): BBK82_11125, BBK82_34375.
- 4-Hydroxybenzoate <=> 3,4-Dihydroxybenzoate. 4-Hydroxybenzoate + Oxygen + NADPH + H+ <=> 3,4-Dihydroxybenzoate + NADP+ + H2O (R01298, EC 1.14.13.2). Catalysed by p-hydroxybenzoate 3-monooxygenase: BBK82_24885, BBK82_43435.
- 2-Polyprenyl-6-methoxy-1,4-benzoquinone <=> 2-Polyprenyl-3-methyl-6-methoxy-1,4-benzoquinone. 2-Polyprenyl-6-methoxy-1,4-benzoquinone + S-Adenosyl-L-methionine <=> 2-Polyprenyl-3-methyl-6-methoxy-1,4-benzoquinone + S-Adenosyl-L-homocysteine (R08774). Catalysed by demethylmenaquinone methyltransferase / 2-methoxy-6-polyprenyl-1,4-benzoquinol methylase: BBK82_17100.
- Links Ubiquinol and Ubiquinone. 2 Ubiquinol + Oxygen + 4 H+ <=> 2 Ubiquinone + 2 H2O + 4 H+ (R11325, EC 7.1.1.7). Catalysed by cytochrome bd ubiquinol oxidase subunit I: BBK82_09575, BBK82_13920; cytochrome bd ubiquinol oxidase subunit II: BBK82_09580, BBK82_13915.
- L-Homocysteine <=> L-Methionine. S-Methyl-L-methionine + L-Homocysteine <=> 2 L-Methionine (R11063, EC 2.1.1.10). Catalysed by homocysteine S-methyltransferase: BBK82_39110.
- meso-2,6-Diaminoheptanedioate <=> UDP-N-acetylmuramoyl-L-alanyl-gamma-D-glutamyl-meso-2,6-diaminopimelate. ATP + UDP-N-acetylmuramoyl-L-alanyl-D-glutamate + meso-2,6-Diaminoheptanedioate <=> ADP + Orthophosphate + UDP-N-acetylmuramoyl-L-alanyl-gamma-D-glutamyl-meso-2,6-diaminopimelate (R02788, EC 6.3.2.13). Catalysed by UDP-N-acetylmuramoyl-L-alanyl-D-glutamate--2,6-diaminopimelate ligase: BBK82_22950.
- UDP-N-acetylmuramoyl-L-alanyl-gamma-D-glutamyl-meso-2,6-diaminopimelate <=> UDP-N-acetylmuramoyl-L-alanyl-D-glutamyl-6-carboxy-L-lysyl-D-alanyl-D-alanine. ATP + UDP-N-acetylmuramoyl-L-alanyl-gamma-D-glutamyl-meso-2,6-diaminopimelate + D-Alanyl-D-alanine <=> ADP + Orthophosphate + UDP-N-acetylmuramoyl-L-alanyl-D-glutamyl-6-carboxy-L-lysyl-D-alanyl-D-alanine (R04617, EC 6.3.2.10). Catalysed by UDP-N-acetylmuramoyl-tripeptide--D-alanyl-D-alanine ligase: BBK82_22955.
- UDP-N-acetylmuramoyl-L-alanyl-D-glutamyl-6-carboxy-L-lysyl-D-alanyl-D-alanine <=> Undecaprenyl-diphospho-N-acetylmuramoyl-L-alanyl-D-glutamyl-meso-2,6-diaminopimeloyl-D-alanyl-D-alanine. UDP-N-acetylmuramoyl-L-alanyl-D-glutamyl-6-carboxy-L-lysyl-D-alanyl-D-alanine + di-trans,poly-cis-Undecaprenyl phosphate <=> UMP + Undecaprenyl-diphospho-N-acetylmuramoyl-L-alanyl-D-glutamyl-meso-2,6-diaminopimeloyl-D-alanyl-D-alanine (R05630, EC 2.7.8.13). Catalysed by phospho-N-acetylmuramoyl-pentapeptide-transferase: BBK82_22960.
- Undecaprenyl-diphospho-N-acetylmuramoyl-L-alanyl-D-glutamyl-meso-2,6-diaminopimeloyl-D-alanyl-D-alanine <=> Undecaprenyl-diphospho-N-acetylmuramoyl-(N-acetylglucosamine)-L-alanyl-D-glutamyl-meso-2,6-diaminopimeloyl-D-alanyl-D-alanine. Undecaprenyl-diphospho-N-acetylmuramoyl-L-alanyl-D-glutamyl-meso-2,6-diaminopimeloyl-D-alanyl-D-alanine + UDP-N-acetyl-alpha-D-glucosamine <=> Undecaprenyl-diphospho-N-acetylmuramoyl-(N-acetylglucosamine)-L-alanyl-D-glutamyl-meso-2,6-diaminopimeloyl-D-alanyl-D-alanine + UDP (R05032, EC 2.4.1.227). Catalysed by UDP-N-acetylglucosamine--N-acetylmuramyl-(pentapeptide) pyrophosphoryl-undecaprenol N-acetylglucosamine transferase: BBK82_22975.
- Sucrose <=> D-Glucose + D-Fructose. Sucrose + H2O <=> D-Fructose + D-Glucose (R00801, EC 3.2.1.20). Catalysed by alpha-glucosidase: BBK82_04000, BBK82_04845, BBK82_06320, BBK82_29475, BBK82_32075.
- D-Glucose + ADP-glucose <=> alpha,alpha-Trehalose. ADP-glucose + D-Glucose <=> alpha,alpha-Trehalose + ADP (R08946, EC 2.4.1.245). Catalysed by trehalose synthase: BBK82_03990.
- alpha,alpha-Trehalose <=> D-Glucose. alpha,alpha-Trehalose + Orthophosphate <=> D-Glucose + beta-D-Glucose 1-phosphate (R02727, EC 2.4.1.64). Catalysed by alpha,alpha-trehalose phosphorylase: BBK82_45035.
- UDP-glucose <=> alpha,alpha'-Trehalose 6-phosphate. UDP-glucose + alpha-D-Glucose 6-phosphate <=> UDP + alpha,alpha'-Trehalose 6-phosphate (R02737, EC 2.4.1.15). Catalysed by trehalose 6-phosphate synthase: BBK82_12235.
- Cellulose <=> Cellobiose. Cellulose + H2O <=> Cellulose + Cellobiose (R02886, EC 3.2.1.91). Catalysed by cellulose 1,4-beta-cellobiosidase: BBK82_39450.
- Cellobiose <=> D-Glucose. Cellobiose + H2O <=> 2 D-Glucose (R00306, EC 3.2.1.21). Catalysed by beta-glucosidase: BBK82_31745, BBK82_32445, BBK82_34210, BBK82_38100, BBK82_39655, BBK82_46875; beta-glucosidase: BBK82_00445, BBK82_14330, BBK82_23550, BBK82_28210, BBK82_39230.
- Cellobiose <=> D-Glucose 1-phosphate. Cellobiose + Orthophosphate <=> D-Glucose 1-phosphate + D-Glucose (R00952, EC 2.4.1.20). Catalysed by cellobiose phosphorylase: BBK82_33610.
- Cellulose <=> Cellodextrin. Cellulose + H2O <=> Cellulose + Cellodextrin (R11307, EC 3.2.1.4). Catalysed by endoglucanase: BBK82_01160, BBK82_21305, BBK82_30445, BBK82_31970, BBK82_39200, BBK82_39205, BBK82_39340, BBK82_39405, BBK82_39605, BBK82_39880, BBK82_45255.
- Cellodextrin <=> Cellobiose. Cellodextrin + (n-2) H2O <=> (n-2) D-Glucose + Cellobiose (R02887, EC 3.2.1.21). Catalysed by beta-glucosidase: BBK82_31745, BBK82_32445, BBK82_34210, BBK82_38100, BBK82_39655, BBK82_46875; beta-glucosidase: BBK82_00445, BBK82_14330, BBK82_23550, BBK82_28210, BBK82_39230.
- Cellodextrin <=> Cellobiose (R11308, EC 3.2.1.4, 3.2.1.91). Catalysed by endoglucanase: BBK82_01160, BBK82_21305, BBK82_30445, BBK82_31970, BBK82_39200, BBK82_39205, BBK82_39340, BBK82_39405, BBK82_39605, BBK82_39880, BBK82_45255; cellulose 1,4-beta-cellobiosidase: BBK82_39450.
- beta-D-Glucoside <=> D-Glucose. beta-D-Glucoside + H2O <=> D-Glucose + ROH (R03527, EC 3.2.1.21). Catalysed by beta-glucosidase: BBK82_31745, BBK82_32445, BBK82_34210, BBK82_38100, BBK82_39655, BBK82_46875; beta-glucosidase: BBK82_00445, BBK82_14330, BBK82_23550, BBK82_28210, BBK82_39230.
- UDP-glucose <=> alpha,alpha-Trehalose. UDP-glucose + D-Glucose <=> alpha,alpha-Trehalose + UDP (R11306, EC 2.4.1.245). Catalysed by trehalose synthase: BBK82_03990.
- D-Glucuronolactone <=> D-Glucarate. D-Glucuronolactone + NAD+ + 2 H2O <=> D-Glucarate + NADH + H+ (R02957, EC 1.2.1.3). Catalysed by aldehyde dehydrogenase (NAD+): BBK82_04785, BBK82_18670, BBK82_38140, BBK82_38705.
- D-Glucarate <=> 5-Dehydro-4-deoxy-D-glucarate. D-Glucarate <=> 5-Dehydro-4-deoxy-D-glucarate + H2O (R02752, EC 4.2.1.40). Catalysed by glucarate dehydratase: BBK82_01510.
- 5-Dehydro-4-deoxy-D-glucarate <=> 2,5-Dioxopentanoate. 5-Dehydro-4-deoxy-D-glucarate <=> 2,5-Dioxopentanoate + H2O + CO2 (R02279, EC 4.2.1.41). Catalysed by 5-dehydro-4-deoxyglucarate dehydratase: BBK82_01515.
- 2,5-Dioxopentanoate <=> 2-Oxoglutarate. 2,5-Dioxopentanoate + NAD+ + H2O <=> 2-Oxoglutarate + NADH + H+ (R11768, EC 1.2.1.-). Catalysed by alpha-ketoglutaric semialdehyde dehydrogenase: BBK82_23825.
- D-Glucarate <=> 2-Dehydro-3-deoxy-D-glucarate. D-Glucarate <=> 2-Dehydro-3-deoxy-D-glucarate + H2O (R08056, EC 4.2.1.40). Catalysed by glucarate dehydratase: BBK82_01510.
- L-Xylulose <=> L-Xylulose 1-phosphate. ATP + L-Xylulose <=> ADP + L-Xylulose 1-phosphate (R01902, EC 2.7.1.5). Catalysed by rhamnulokinase: BBK82_39180.
- L-Arabinose <=> L-Ribulose (R01761, EC 5.3.1.4). Catalysed by L-arabinose isomerase: BBK82_39525.
- O-Succinyl-L-homoserine <=> 2-Oxobutanoate. O-Succinyl-L-homoserine + H2O <=> 2-Oxobutanoate + Succinate + Ammonia (R00999, EC 2.5.1.48). Catalysed by cystathionine gamma-synthase: BBK82_10055.
- O-Succinyl-L-homoserine <=> L-Homocysteine. O-Succinyl-L-homoserine + Hydrogen sulfide <=> L-Homocysteine + Succinate (R01288, EC 2.5.1.48). Catalysed by cystathionine gamma-synthase: BBK82_10055.
- Adenosyl cobyrinate hexaamide <=> Adenosyl cobinamide. Adenosyl cobyrinate hexaamide + (R)-1-Aminopropan-2-ol <=> Adenosyl cobinamide + H2O (R05226, EC 3.5.1.90). Catalysed by adenosylcobinamide hydrolase: BBK82_07075.
- Indole-3-acetaldehyde <=> Indole-3-acetate. Indole-3-acetaldehyde + NAD+ + H2O <=> Indole-3-acetate + NADH + H+ (R02678, EC 1.2.1.3). Catalysed by aldehyde dehydrogenase (NAD+): BBK82_04785, BBK82_18670, BBK82_38140, BBK82_38705.
- (Indol-3-yl)acetamide <=> Indole-3-acetate. (Indol-3-yl)acetamide + H2O <=> Indole-3-acetate + Ammonia (R03096, EC 3.5.1.4). Catalysed by amidase: BBK82_24365, BBK82_35395, BBK82_37720, BBK82_38230, BBK82_42630.
- (Indol-3-yl)acetamide <=> 3-Indoleacetonitrile. (Indol-3-yl)acetamide <=> 3-Indoleacetonitrile + H2O (R04020, EC 4.2.1.84). Catalysed by nitrile hydratase subunit alpha: BBK82_00005.
- 3-Indoleacetonitrile <=> Indole-3-acetate. 3-Indoleacetonitrile + 2 H2O <=> Indole-3-acetate + Ammonia (R03093, EC 3.5.5.1). Catalysed by nitrilase: BBK82_04395.
- Phenylacetyl-CoA <=> Phenylacetic acid. Phenylacetyl-CoA + H2O <=> Phenylacetic acid + CoA (R09840, EC 3.1.2.-). Catalysed by acyl-CoA thioesterase: BBK82_21295.
- 3-Oxoadipate <=> 2-Maleylacetate. 3-Oxoadipate + NAD+ <=> 2-Maleylacetate + NADH + H+ (R02988, EC 1.3.1.32). Catalysed by maleylacetate reductase: BBK82_23765.
- 3-Oxoadipate <=> 2-Maleylacetate. 3-Oxoadipate + NADP+ <=> 2-Maleylacetate + NADPH + H+ (R02989, EC 1.3.1.32). Catalysed by maleylacetate reductase: BBK82_23765.
- 3,4-Dihydroxy-L-phenylalanine <=> L-Tyrosine. L-Tyrosine + Hydrogen peroxide <=> 3,4-Dihydroxy-L-phenylalanine + H2O (R12611, EC 1.11.2.6). Catalysed by L-tyrosine peroxygenase: BBK82_27955.
- L-Formylkynurenine <=> Formylanthranilate. L-Formylkynurenine + H2O <=> Formylanthranilate + L-Alanine (R03936, EC 3.7.1.3). Catalysed by kynureninase: BBK82_12845.
- Anthranilate <=> L-Kynurenine. L-Kynurenine + H2O <=> Anthranilate + L-Alanine (R00987, EC 3.7.1.3). Catalysed by kynureninase: BBK82_12845.
- 3-Hydroxyanthranilate <=> Cinnavalininate. 2 3-Hydroxyanthranilate + 4 Oxygen <=> Cinnavalininate + 2 Superoxide + 2 Hydrogen peroxide + 2 H+ (R02670, EC 1.11.1.21, 1.11.1.6). Catalysed by catalase: BBK82_33735, BBK82_37520; catalase-peroxidase: BBK82_06770.
- Nicotinate D-ribonucleotide <=> Nicotinate. Nicotinate D-ribonucleotide + Diphosphate + ADP + Orthophosphate <=> Nicotinate + 5-Phospho-alpha-D-ribose 1-diphosphate + ATP + H2O + H+ (R01724, EC 6.3.4.21). Catalysed by nicotinate phosphoribosyltransferase: BBK82_06160.
- Nicotinate <=> Nicotinamide. Nicotinamide + H2O <=> Nicotinate + Ammonia (R01268, EC 3.5.1.19). Catalysed by nicotinamidase/pyrazinamidase: BBK82_06165.
- Nicotinate D-ribonucleotide <=> Nicotinate D-ribonucleoside. Nicotinate D-ribonucleotide + H2O <=> Nicotinate D-ribonucleoside + Orthophosphate (R03346, EC 3.1.3.5). Catalysed by 5'-nucleotidase: BBK82_13580, BBK82_40975; 5'-nucleotidase: BBK82_11580; 5'/3'-nucleotidase: BBK82_06485.
- Nicotinate D-ribonucleoside <=> Nicotinate. Nicotinate D-ribonucleoside + Orthophosphate <=> Nicotinate + alpha-D-Ribose 1-phosphate + H+ (R02295, EC 2.4.2.1). Catalysed by purine-nucleoside phosphorylase: BBK82_18770.
- NAD+ <=> NADP+. ATP + NAD+ <=> ADP + NADP+ (R00104, EC 2.7.1.23). Catalysed by NAD+ kinase: BBK82_24685, BBK82_32720.
- NAD+ <=> NADP+. NADPH + NAD+ <=> NADP+ + NADH (R00112, EC 1.6.1.1). Catalysed by NAD(P) transhydrogenase: BBK82_24570.
- NAD+ <=> Nicotinamide. NAD+ + Histone N6-acetyl-L-lysine + H2O <=> Nicotinamide + Histone-L-lysine + O-Acetyl-ADP-ribose + H+ (R10633, EC 2.3.1.286). Catalysed by NAD-dependent protein deacetylase/lipoamidase: BBK82_45660.
- NAD+ <=> Nicotinamide. NAD+ + Protein N6-acetyl-L-lysine + H2O <=> Nicotinamide + Protein lysine + O-Acetyl-ADP-ribose + H+ (R10634, EC 2.3.1.286). Catalysed by NAD-dependent protein deacetylase/lipoamidase: BBK82_45660.
- NAD+ <=> NADP+. NADPH + NAD+ + H+ <=> NADP+ + NADH + H+ (R13176, EC 7.1.1.1). Catalysed by proton-translocating NAD(P)+ transhydrogenase subunit alpha: BBK82_02905, BBK82_02910; proton-translocating NAD(P)+ transhydrogenase subunit beta: BBK82_02900.
- dGDP <=> dGTP. dGTP + Pyruvate <=> dGDP + Phosphoenolpyruvate (R01858, EC 2.7.1.40). Catalysed by pyruvate kinase: BBK82_23455.
- dGDP <=> dGMP. ATP + dGMP <=> ADP + dGDP (R02090, EC 2.7.4.8). Catalysed by guanylate kinase: BBK82_45865.
- dCDP <=> dCMP. ATP + dCMP <=> ADP + dCDP (R01665, EC 2.7.4.25). Catalysed by CMP/dCMP kinase: BBK82_00565.
- Links Enzyme N6-(lipoyl)lysine + 4-Methyl-2-oxopentanoate and [Dihydrolipoyllysine-residue (2-methylpropanoyl)transferase] S-(3-methylbutanoyl)dihydrolipoyllysine. 4-Methyl-2-oxopentanoate + Enzyme N6-(lipoyl)lysine <=> [Dihydrolipoyllysine-residue (2-methylpropanoyl)transferase] S-(3-methylbutanoyl)dihydrolipoyllysine + CO2 (R01702, EC 1.2.4.4). Catalysed by 2-oxoisovalerate dehydrogenase E1 component subunit alpha: BBK82_15165, BBK82_41920; 2-oxoisovalerate dehydrogenase E1 component subunit beta: BBK82_15170, BBK82_41915.
- 1,4-beta-D-Mannan <=> D-Mannose. 1,4-beta-D-Mannan + (n-1) H2O <=> n D-Mannose (R01332, EC 3.2.1.78). Catalysed by mannan endo-1,4-beta-mannosidase: BBK82_33585, BBK82_33980, BBK82_37940, BBK82_38055, BBK82_42255.
- L-Alanine <=> Pyruvate. L-Alanine + NAD+ + H2O <=> Pyruvate + Ammonia + NADH + H+ (R00396, EC 1.4.1.1). Catalysed by alanine dehydrogenase: BBK82_19725, BBK82_24780.
- L-Alanine <=> D-Alanine (R00401, EC 5.1.1.1). Catalysed by alanine racemase: BBK82_17865.
- Formate <=> CO2. Formate + NAD+ <=> H+ + CO2 + NADH (R00519, EC 1.17.1.9). Catalysed by formate dehydrogenase: BBK82_32380.
- Formyl-CoA + Oxalate <=> Oxalyl-CoA + Formate. Formyl-CoA + Oxalate <=> Formate + Oxalyl-CoA (R07290, EC 2.8.3.16). Catalysed by formyl-CoA transferase: BBK82_32335.
- L-Citrulline <=> L-Arginine. L-Arginine + H2O <=> L-Citrulline + Ammonia (R00552, EC 3.5.3.6). Catalysed by arginine deiminase: BBK82_14025.
- N(omega)-Hydroxyarginine <=> Nitric oxide. 2 N(omega)-Hydroxyarginine + Reduced flavodoxin + 2 Oxygen <=> 2 L-Citrulline + 2 Nitric oxide + Oxidized flavodoxin + 2 H2O (R11713, EC 1.14.14.47). Catalysed by nitric-oxide synthase, bacterial: BBK82_02920, BBK82_14965.
- 4-Guanidinobutanamide <=> 4-Guanidinobutanoate. 4-Guanidinobutanamide + H2O <=> 4-Guanidinobutanoate + Ammonia (R03180, EC 3.5.1.4). Catalysed by amidase: BBK82_24365, BBK82_35395, BBK82_37720, BBK82_38230, BBK82_42630.
- 4-Guanidinobutanoate <=> 4-Aminobutanoate. L-Arginine + 4-Aminobutanoate <=> L-Ornithine + 4-Guanidinobutanoate (R01989, EC 2.1.4.1). Catalysed by glycine amidinotransferase: BBK82_35685.
- L-Arginine <=> D-Arginine (R00567, EC 5.1.1.10). Catalysed by amino-acid racemase: BBK82_36510.
- L-Arginine <=> N(omega)-Hydroxyarginine. 2 L-Arginine + 2 Reduced flavodoxin + 2 Oxygen <=> 2 N(omega)-Hydroxyarginine + 2 Oxidized flavodoxin + 2 H2O (R11712, EC 1.14.14.47). Catalysed by nitric-oxide synthase, bacterial: BBK82_02920, BBK82_14965.
- L-Citrulline <=> L-Arginine. 2 L-Arginine + 3 Reduced flavodoxin + 4 Oxygen <=> 2 L-Citrulline + 2 Nitric oxide + 3 Oxidized flavodoxin + 4 H2O (R11711, EC 1.14.14.47). Catalysed by nitric-oxide synthase, bacterial: BBK82_02920, BBK82_14965.
- Indole <=> L-Tryptophan. L-Tryptophan + H2O <=> Indole + Pyruvate + Ammonia (R00673, EC 4.1.99.1). Catalysed by tryptophanase: BBK82_44630.
- Indole <=> L-Tryptophan. L-Serine + Indole <=> L-Tryptophan + H2O (R00674, EC 4.2.1.20). Catalysed by tryptophan synthase alpha chain: BBK82_23355; tryptophan synthase beta chain: BBK82_23350, BBK82_41990; tryptophan synthase beta chain: BBK82_26270.
- Pyridoxal phosphate <=> Pyridoxamine phosphate. Pyridoxamine phosphate + H2O + Oxygen <=> Pyridoxal phosphate + Ammonia + Hydrogen peroxide (R00277, EC 1.4.3.5). Catalysed by pyridoxamine 5'-phosphate oxidase: BBK82_11295.
- Pyridoxamine phosphate <=> Pyridoxamine. ATP + Pyridoxamine <=> ADP + Pyridoxamine phosphate (R02493, EC 2.7.1.35). Catalysed by pyridoxine kinase: BBK82_41545.
- D-Gluconic acid <=> D-Glucono-1,5-lactone. D-Glucono-1,5-lactone + H2O <=> D-Gluconic acid (R01519, EC 3.1.1.17). Catalysed by gluconolactonase: BBK82_06640.
- D-Gluconic acid <=> 6-Phospho-D-gluconate. ATP + D-Gluconic acid <=> ADP + 6-Phospho-D-gluconate (R01737, EC 2.7.1.12). Catalysed by gluconokinase: BBK82_13200.
- 2-Dehydro-3-deoxy-D-gluconate <=> (4S)-4,6-Dihydroxy-2,5-dioxohexanoate. 2-Dehydro-3-deoxy-D-gluconate + NAD+ <=> (4S)-4,6-Dihydroxy-2,5-dioxohexanoate + NADH + H+ (R01542, EC 1.1.1.127). Catalysed by 2-dehydro-3-deoxy-D-gluconate 5-dehydrogenase: BBK82_12690.
- O-Phospho-L-serine <=> L-Cysteine. O-Phospho-L-serine + Hydrogen sulfide <=> L-Cysteine + Orthophosphate (R07274, EC 2.5.1.47). Catalysed by cysteine synthase: BBK82_16960, BBK82_30485, BBK82_39885.
- O-Phospho-L-serine <=> S-Sulfo-L-cysteine. O-Phospho-L-serine + Thiosulfate <=> S-Sulfo-L-cysteine + Orthophosphate (R12092, EC 2.8.5.1). Catalysed by S-sulfo-L-cysteine synthase (3-phospho-L-serine-dependent): BBK82_35780.
- Tryptamine <=> Indole-3-acetaldehyde. Tryptamine + H2O + Oxygen <=> Indole-3-acetaldehyde + Ammonia + Hydrogen peroxide (R02173, EC 1.4.3.4). Catalysed by monoamine oxidase: BBK82_41435.
- Androstenedione <=> Androsta-1,4-diene-3,17-dione. Androstenedione + Acceptor <=> Androsta-1,4-diene-3,17-dione + Reduced acceptor (R09884, EC 1.3.99.4). Catalysed by 3-oxosteroid 1-dehydrogenase: BBK82_38755, BBK82_38950.
- Androsta-1,4-diene-3,17-dione <=> 9alpha-Hydroxyandrosta-1,4-diene-3,17-dione. Androsta-1,4-diene-3,17-dione + 2 Reduced ferredoxin + 2 H+ + Oxygen <=> 9alpha-Hydroxyandrosta-1,4-diene-3,17-dione + 2 Oxidized ferredoxin + H2O (R09860, EC 1.14.15.30). Catalysed by 3-ketosteroid 9alpha-monooxygenase subunit A: BBK82_38955; 3-ketosteroid 9alpha-monooxygenase subunit B: BBK82_38965.
- 3-Hydroxy-9,10-secoandrosta-1,3,5(10)-triene-9,17-dione <=> 3,4-Dihydroxy-9,10-secoandrosta-1,3,5(10)-triene-9,17-dione. 3-Hydroxy-9,10-secoandrosta-1,3,5(10)-triene-9,17-dione + Reduced FMN + Oxygen <=> 3,4-Dihydroxy-9,10-secoandrosta-1,3,5(10)-triene-9,17-dione + FMN + H2O (R09819, EC 1.14.14.12). Catalysed by 3-hydroxy-9,10-secoandrosta-1,3,5(10)-triene-9,17-dione monooxygenase: BBK82_38925; 3-hydroxy-9,10-secoandrosta-1,3,5(10)-triene-9,17-dione monooxygenase reductase component: BBK82_38910, BBK82_44670.
